De Novo Triacylglycerol Biosynthesis TG(22:1(13Z)/20:4(8Z,11Z,14Z,17Z)/18:3(6Z,9Z,12Z)) (SMP0023724, PW024599)

Organism: Homo sapiens
Category: Metabolic

Description:
A triglyceride (TG, triacylglycerol, TAG, or triacylglyceride) is an ester derived from glycerol and three fatty acids. Triglycerides are the main constituents of body fat in humans and other animals, as well as vegetable fat. They are also present in the blood to enable the bidirectional transference of adipose fat and blood glucose from the liver, and are a major component of human skin oils. (Wikipedia) De novo biosynthesis of triglycerides is also known as the phosphatidic acid pathway, and it is mainly associated with the liver and adipose tissue. All membrane-localized enzymes are coloured dark green in the image. First, dihydroxyacetone phosphate (or glycerone phosphate) from glycolysis is used by the cytosolic enzyme glycerol-3-phosphate dehydrogenase [NAD(+)] to synthesize sn-glycerol 3-phosphate. Second, the mitochondrial outer membrane enzyme glycerol-3-phosphate acyltransferase esterifies an acyl-group to the sn-1 position of sn-glycerol 3-phosphate to form 1-acyl-sn-glycerol 3-phosphate (lysophosphatidic acid or LPA). The next three steps are localized to the endoplasmic reticulum membrane. The enzyme 1-acyl-sn-glycerol-3-phosphate acyltransferase converts LPA into phosphatidic acid (1,2-diacyl-sn-glycerol 3-phosphate) by esterifying an acyl-group to the sn-2 position of the glycerol backbone. Next, magnesium-dependent phosphatidate phosphatase catalyzes the conversion of phosphatidic acid into diacylglycerol. Last, the enzyme diacylglycerol O-acyltransferase synthesizes triacylglycerol from diacylglycerol and a fatty acyl-CoA.

Proteins:
Glycerol-3-phosphate acyltransferase 1, mitochondrial (GPAM, Q9HCL2); Glycerol-3-phosphate dehydrogenase [NAD(+)], cytoplasmic (GPD1, P21695); 1-acyl-sn-glycerol-3-phosphate acyltransferase alpha (AGPAT1, Q99943); Diacylglycerol O-acyltransferase 1 (DGAT1, O75907); Phosphatidate phosphatase LPIN1 (LPIN1, Q14693)

Metabolites:
Coenzyme A; DG(22:1(13Z)/20:4(8Z,11Z,14Z,17Z)/0:0); Dihydroxyacetone phosphate; Eicosatetraenoyl-CoA; Erucoyl-CoA; Glycerol 3-phosphate; Hydrogen Ion; LPA(22:1(13Z)/0:0); NAD; NADH; PA(22:1(13Z)/20:4(8Z,11Z,14Z,17Z)); Phosphate; TG(22:1(13Z)/20:4(8Z,11Z,14Z,17Z)/18:3(6Z,9Z,12Z)); Water; gamma-Linolenoyl-CoA

Steps:
1. NADH + Dihydroxyacetone phosphate + Hydrogen Ion => NAD + Glycerol 3-phosphate; enzyme: Glycerol-3-phosphate dehydrogenase [NAD(+)], cytoplasmic (GPD1)
2. Glycerol 3-phosphate + Erucoyl-CoA => Coenzyme A + LPA(22:1(13Z)/0:0); enzyme: Glycerol-3-phosphate acyltransferase 1, mitochondrial (GPAM)
3. LPA(22:1(13Z)/0:0) + Eicosatetraenoyl-CoA => Coenzyme A + PA(22:1(13Z)/20:4(8Z,11Z,14Z,17Z)); enzyme: 1-acyl-sn-glycerol-3-phosphate acyltransferase alpha (AGPAT1)
4. PA(22:1(13Z)/20:4(8Z,11Z,14Z,17Z)) + Water => DG(22:1(13Z)/20:4(8Z,11Z,14Z,17Z)/0:0) + Phosphate; enzyme: Phosphatidate phosphatase LPIN1 (LPIN1)
5. DG(22:1(13Z)/20:4(8Z,11Z,14Z,17Z)/0:0) + gamma-Linolenoyl-CoA => Coenzyme A + TG(22:1(13Z)/20:4(8Z,11Z,14Z,17Z)/18:3(6Z,9Z,12Z)); enzyme: Diacylglycerol O-acyltransferase 1 (DGAT1)

Linked pathways:
Glycolysis via Dihydroxyacetone phosphate

References:
PMID 18238778, PMID 21873652, PMID 16214399, PMID 8944226, PMID 24549054, PMID 7772607, PMID 14702039, PMID 17974005